Gut microbiome atlas model msp_0621: Phenylpropanoid biosynthesis
Organism: Intestinibacter bartlettii (metagenomic species pangenome msp_0621)
3 reactions.
The model file names no subsystems; reactions are grouped by the subsystem or pathway that their identifiers have in BiGG, VMH, KEGG or MetaCyc, so a group may be only a fragment of its pathway.

1. phenylacrylic acid decarboxylase (rxn02118), EC 4.1.1.-
   H+ + 4-Coumarate → CO2 + 4-Vinylphenol  (cytosol)

2. rxn02415, EC 4.1.1.-
   H+ + Caffeate → CO2 + 3,4-Dihydroxystyrene  (cytosol)

3. S-adenosyl-L-methionine:caffeoyl-CoA 3-O-methyltransferase (rxn04432), EC 2.1.1.104
   S-Adenosyl-L-methionine + 5-Hydroxyferuloyl-CoA ⇌ S-Adenosyl-homocysteine + H+ + Sinapoyl-CoA  (cytosol)